Gut microbiome atlas model msp_0726: Cyanoamino acid metabolism
Organism: Prevotella sp. CAG:755 (metagenomic species pangenome msp_0726)
3 reactions.
The model file names no subsystems; reactions are grouped by the subsystem or pathway that their identifiers have in BiGG, VMH, KEGG or MetaCyc, so a group may be only a fragment of its pathway.

1. gamma-Amino-gamma-cyanobutanoate aminohydrolase (rxn01377), EC 3.5.5.1
   NH3 + L-Glutamate -> 2 H2O + H+ + 4-Amino-4-cyanobutanoic acid  (cytosol)

2. alpha-Aminopropiononitrile aminohydrolase (rxn02525), EC 3.5.5.1
   NH3 + Alanine -> 2 H2O + H+ + alpha-Aminopropiononitrile  (cytosol)

3. nitrilase (rxn09519), EC 3.5.5.1
   NH3 + L-Alanine -> 2 H2O + H+ + alpha-Aminopropiononitrile  (cytosol)